One subsystem of AGORA2 Salmonella enterica subsp enterica serovar Hartford str 06 0676, a genome-scale metabolic model of Salmonella enterica subsp enterica serovar Hartford str 06 0676, version 2.01: 5 reactions and 5 genes.

1. 6-phospho-3-hexuloisomerase, EC 5.3.1.27
   D-arabino-6-Phospho-hex-3-ulose <-> D-Fructose 6-phosphate  (cytosol)
   Genes: WP_001149561.1 or B387_RS0116025
   MetaNetX MNXR85335

2. alpha,beta-Dihydroxyethyl-TPP:formaldehyde glycolaldehydetransferase
   alpha,beta-Dihydroxyethyl-ThDP + formaldehyde <-> glycerone + proton + Thiamine diphosphate  (cytosol)
   Genes: WP_000006777.1

3. D-Xylulose-5-phosphate:formaldehyde glycolaldehydetransferase
   formaldehyde + D-xylulose 5-phosphate(2-) <-> glycerone + Glyceraldehyde 3-phosphate  (cytosol)
   Genes: WP_000006777.1

4. formaldehyde dehydrogenase, EC 1.1.1, 1.1.1.284
   hydroxymethylglutathione + Nicotinamide adenine dinucleotide <-> S-formylglutathionate(1-) + proton + Nicotinamide adenine dinucleotide - reduced  (cytosol)
   Genes: B387_RS0119080
   MetaNetX MNXR2062

5. S-(hydroxymethyl)glutathione:NADP+ oxidoreductase, EC 1.1.1.284
   S-(hydroxymethyl)glutathione(1-) + Nicotinamide adenine dinucleotide phosphate <-> S-formylglutathionate(1-) + proton + Nicotinamide adenine dinucleotide phosphate - reduced  (cytosol)
   Genes: WP_000646115.1 or B387_RS0119080
   MetaNetX MNXR8605

Genes: WP_001149561.1, B387_RS0116025, WP_000006777.1, B387_RS0119080, WP_000646115.1

Subsystem: Methane metabolism